A KEGG organism pathway
Organism: Brachybacterium vulturis (Prokaryotes > Bacteria > Actinomycetota > Brachybacterium)
Projected from a reference pathway through KEGG orthologs, so not all of it need apply to this organism.
Only part of this genome's gene assignments is listed here.

Reaction sequence 1 (genes listed for only part of it):
Step 1: Nitrate => Nitrite. Nitrite + Acceptor + H2O <=> Nitrate + Reduced acceptor (R00798, EC 1.7.99.-). Catalysed by nitrate reductase / nitrite oxidoreductase, alpha subunit: CFK38_09530, CFK38_11760; nitrate reductase / nitrite oxidoreductase, beta subunit: narH (CFK38_09535), narH (CFK38_11755); nitrate reductase gamma subunit: narI (CFK38_09545), narI (CFK38_11745).
Step 2: Nitrite => Nitric oxide. Nitric oxide + H2O + Ferricytochrome c <=> Nitrite + Ferrocytochrome c + H+ (R00783, EC 1.7.2.1). Catalysed by nitrite reductase (NO-forming): CFK38_14960. Alternatively: Nitric oxide + H2O + Oxidized azurin <=> Nitrite + Reduced azurin + H+ (R00785, EC 1.7.2.1). Catalysed by nitrite reductase (NO-forming): CFK38_14960.
Step 3: Nitric oxide => Nitrous oxide. Reaction R00294.
Step 4: Nitrous oxide => Nitrogen. Reaction R02804.

Further reactions:
  Nitrate => Nitrite. Nitrate + Hydroquinone <=> Nitrite + Quinone + H2O (R09497, EC 1.7.5.1). Catalysed by nitrate reductase / nitrite oxidoreductase, alpha subunit: CFK38_09530, CFK38_11760; nitrate reductase / nitrite oxidoreductase, beta subunit: narH; nitrate reductase gamma subunit: narI.

The pathway described above: Nitrogen cycle - Brachybacterium vulturis
KEGG pathway brz01310
Class: Pathway map
